GCF_016697325.1 (pascalaldo/bigg_models_data): Arginine and proline metabolism
Organism: an organism or community that the file does not name
19 reactions and 19 genes.
The model file names no subsystems; reactions are grouped by the subsystem or pathway that their identifiers have in BiGG, VMH, KEGG or MetaCyc, so a group may be only a fragment of its pathway.

reaction | equation | compartment | EC | gene rule | PMID
Aminobutyraldehyde dehydrogenase | 4-Aminobutanal + H2O + Nicotinamide adenine dinucleotide → 4-Aminobutanoate + 2 H+ + Nicotinamide adenine dinucleotide - reduced | cytosol | 1.2.1.-, 1.2.1.19, 1.2.1.3 | CLOINNGCF_016697325_04050 | -
Acetylornithine deacetylase | N2-Acetyl-L-ornithine + H2O → Acetate + Ornithine | cytosol | 3.5.1.14, 3.5.1.16 | CLOINNGCF_016697325_14715 | -
Ornithine carbamoyltransferase | Carbamoyl phosphate + Ornithine ⇌ L-Citrulline + H+ + Phosphate | cytosol | 2.1.3.3 | CLOINNGCF_016697325_20305 | -
Argininosuccinate synthase | L-Aspartate + ATP + L-Citrulline → AMP + N(omega)-(L-Arginino)succinate + H+ + Diphosphate | cytosol | 6.3.4.5 | CLOINNGCF_016697325_20275 | -
Argininosuccinate lyase | N(omega)-(L-Arginino)succinate ⇌ L-Arginine + Fumarate | cytosol | 4.3.2.1 | CLOINNGCF_016697325_20280 | -
Acetylornithine transaminase | N2-Acetyl-L-ornithine + 2-Oxoglutarate ⇌ N-Acetyl-L-glutamate 5-semialdehyde + L-Glutamate | cytosol | 2.6.1.11 | CLOINNGCF_016697325_20300 | -
N-acetyl-g-glutamyl-phosphate reductase | N-Acetyl-L-glutamate 5-semialdehyde + Nicotinamide adenine dinucleotide phosphate + Phosphate ⇌ N-Acetyl-L-glutamyl 5-phosphate + H+ + Nicotinamide adenine dinucleotide phosphate - reduced | cytosol | 1.2.1.38 | CLOINNGCF_016697325_20285 | -
N-acetylglutamate synthase | Acetyl-CoA + L-Glutamate → N-Acetyl-L-glutamate + Coenzyme A + H+ | cytosol | 2.3.1.1 | CLOINNGCF_016697325_20290 | -
Acetylglutamate kinase | N-Acetyl-L-glutamate + ATP → N-Acetyl-L-glutamyl 5-phosphate + ADP | cytosol | 2.7.2.8 | CLOINNGCF_016697325_20295 | -
Glutamate 5-kinase | ATP + L-Glutamate → ADP + L-Glutamate 5-phosphate | cytosol | 2.7.2.11 | CLOINNGCF_016697325_18135 | -
Glutamate-5-semialdehyde dehydrogenase | L-Glutamate 5-phosphate + H+ + Nicotinamide adenine dinucleotide phosphate - reduced → L-Glutamate 5-semialdehyde + Nicotinamide adenine dinucleotide phosphate + Phosphate | cytosol | 1.2.1.41 | CLOINNGCF_016697325_18130 | -
L-glutamate 5-semialdehyde dehydratase (spontaneous) | L-Glutamate 5-semialdehyde → 1-Pyrroline-5-carboxylate + H2O + H+ | cytosol | - | none (spontaneous) | -
Pyrroline-5-carboxylate reductase | 1-Pyrroline-5-carboxylate + 2 H+ + Nicotinamide adenine dinucleotide phosphate - reduced → Nicotinamide adenine dinucleotide phosphate + L-Proline | cytosol | 1.5.1.2 | CLOINNGCF_016697325_16350 or CLOINNGCF_016697325_18170 | -
Pyrroline-5-carboxylate reductase(nadh) | 1-Pyrroline-5-carboxylate + 2 H+ + Nicotinamide adenine dinucleotide - reduced → Nicotinamide adenine dinucleotide + L-Proline | cytosol | 1.5.1.2, 1.5.99.8 | CLOINNGCF_016697325_16350 or CLOINNGCF_016697325_18170 | -
Aminopeptidase (pro-gly) | H2O + L-Prolinylglycine → Glycine + L-Proline | cytosol | - | CLOINNGCF_016697325_12385 or CLOINNGCF_016697325_18950 | -
Carbamoyl-phosphate synthase (glutamine-hydrolysing) | 2 ATP + L-Glutamine + H2O + Bicarbonate → 2 ADP + Carbamoyl phosphate + L-Glutamate + 2 H+ + Phosphate | cytosol | 6.3.5.5 | CLOINNGCF_016697325_13470 or CLOINNGCF_016697325_20270 or (CLOINNGCF_016697325_19950 and CLOINNGCF_016697325_19955) | -
L hydroxyproline reductase  NAD | L 1 Pyrroline 3 hydroxy 5 carboxylate + 2 H+ + Nicotinamide adenine dinucleotide - reduced → Trans 4 Hydroxy L proline + Nicotinamide adenine dinucleotide | cytosol | 1.5.1.12, 1.5.1.2 | CLOINNGCF_016697325_16350 | -
L hydroxyproline reductase  NADP | L 1 Pyrroline 3 hydroxy 5 carboxylate + 2 H+ + Nicotinamide adenine dinucleotide phosphate - reduced ⇌ Trans 4 Hydroxy L proline + Nicotinamide adenine dinucleotide phosphate | cytosol | 1.5.1.12, 1.5.1.2 | CLOINNGCF_016697325_16350 | -
Trans-4-Hydroxy-L-proline:NAD+ 5-oxidoreductase Arginine and proline metabolism EC:1.5.1.2 | Trans 4 Hydroxy L proline + Nicotinamide adenine dinucleotide ⇌ L 1 Pyrroline 3 hydroxy 5 carboxylate + 2 H+ + Nicotinamide adenine dinucleotide - reduced | cytosol | 1.5.1.12, 1.5.1.2 | CLOINNGCF_016697325_16350 | -